faecalibacterium_taiwanense (brovolia/bacmodel): toxoflavin biosynthesis
Organism: Faecalibacterium taiwanense
5 reactions and 2 genes.

1. GTP 7,8-8,9-dihydrolase (diphosphate-forming) (rxn00300_c0), EC 3.5.4.25
   3 H2O + GTP → PPi + 3 H+ + Formate + 2,5-Diamino-6-(5'-phosphoribosylamino)-4-pyrimidineone  (cytosol)
   Genes: scaffold6_size222276_133
   KEGG R00425; MetaNetX MNXR100455

2. 2,5-Diamino-6-hydroxy-4-(5-phosphoribosylamino)-pyrimidine 2-aminohydrolase (rxn02475_c0), EC 3.5.4.26
   H2O + H+ + 2,5-Diamino-6-(5'-phosphoribosylamino)-4-pyrimidineone → NH3 + 5-Amino-6--5-phosphoribosylaminouracil  (cytosol)
   Genes: scaffold6_size222276_135
   KEGG R03459; MetaNetX MNXR97435

3. 5-amino-6-(5-phosphoribitylamino)uracil:NADP+ 1'-oxidoreductase (rxn02474_c0), EC 1.1.1.193
   NADP + 5-Amino-6--5-phosphoribitylaminouracil ⇌ H+ + NADPH + 5-Amino-6--5-phosphoribosylaminouracil  (cytosol)
   Genes: scaffold6_size222276_135
   KEGG R03458; MetaNetX MNXR95898

4. 2,5-diamino-6-ribitylamino-4(3H)-pyrimidinone 5'-phosphate deaminase (rxn10506_c0), EC 3.5.4.26
   H2O + H+ + 2,5-diamino-6-ribitylamino-4(3H)-pyrimidinone 5'-phosphate → NH3 + 5-Amino-6--5-phosphoribitylaminouracil  (cytosol)
   Genes: scaffold6_size222276_135
   KEGG R09377; MetaNetX MNXR112805

5. pyrimidine phosphatase (rxn05039_c0), EC 3.1.3.104
   H2O + 5-Amino-6--5-phosphoribitylaminouracil → Phosphate + 4--1-D-Ribitylamino-5-aminouracil  (cytosol)
   KEGG R07280; MetaNetX MNXR96145